One subsystem of AGORA2 Helicobacter pylori GAM83T, a genome-scale metabolic model of Helicobacter pylori GAM83T, version 2.01: 10 reactions and 1 gene.
Reactions are grouped by the subsystem they have in other AGORA2 strains.

1. Cobinamide adenyltransferase, EC 2.5.1.17
   ATP + Cobinamide + proton ⇌ Adenosyl cobinamide + triphosphate(5-)  (cytoplasm)

2. Adenosyl cobinamide kinase, EC 2.7.1.156
   Adenosyl cobinamide + ATP → Adenosyl cobinamide phosphate + ADP + proton  (cytoplasm)

3. Adenosyl cobinamide phosphate guanyltransferase, EC 2.7.1.156
   Adenosyl cobinamide phosphate + GTP + proton → Adenosine-GDP-cobinamide + Diphosphate  (cytoplasm)

4. Adenosylcobalamin 5-phosphate synthase, EC 3.1.3.73
   Adenosine-GDP-cobinamide + N1-(alpha-D-ribosyl)-5,6-dimethylbenzimidazole → Adenosylcobalamin + GMP + proton  (cytoplasm)

5. Oxygen Independent coproporphyrinogen-III oxidase, EC 1.3.99.22
   2 S-Adenosyl-L-methionine + Coproporphyrinogen III → 2 Carbon dioxide + 2 5-Deoxyadenosine + 2 L-methionine + Protoporphyrinogen IX  (cytoplasm)
   Genes: HMPREF1428_RS03700

6. protoporphyrinogen oxidase (anaerobic), EC 1.3.3.4
   3 Fumarate + Protoporphyrinogen IX → Protoporphyrin + 3 Succinate  (cytoplasm)

7. alpha-ribazole 5-phosphate phosphatase, EC 3.1.3.-
   N1-(5-Phospho-alpha-D-ribosyl)-5,6-dimethylbenzimidazole + Water → hydrogenphosphate + N1-(alpha-D-ribosyl)-5,6-dimethylbenzimidazole  (cytoplasm)

8. uroporphyrinogen methyltransferase, EC 2.1.1.107
   2 S-Adenosyl-L-methionine + Uroporphyrinogen III → 2 S-Adenosyl-L-homocysteine + dihydrosirohydrochlorin + proton  (cytoplasm)

9. sirohydrochlorin dehydrogenase (NAD), EC 1.3.1.76, 2.1.1.107
   dihydrosirohydrochlorin + Nicotinamide adenine dinucleotide → proton + Nicotinamide adenine dinucleotide - reduced + sirohydrochlorin  (cytoplasm)

10. sirohydrochlorin ferrochelatase, EC 2.1.1.107, 1.3.1.76, 4.99.1.4
   Fe2+ + sirohydrochlorin → 3 proton + Siroheme  (cytoplasm)

Subsystem: Vitamin B12 metabolism